# Cardiolipin Biosynthesis CL(i-13:0/i-12:0/a-13:0/a-25:0)[rac] (SMP0376657)

Organism: Homo sapiens
Category: Metabolite Pathway / Metabolic

## Summary
Cardiolipin (CL) is an important component of the inner mitochondrial membrane where it constitutes about 20% of the total lipid composition. It is essential for the optimal function of numerous enzymes that are involved in mitochondrial energy metabolism (Wikipedia). Cardiolipin biosynthesis occurs mainly in the mitochondria, but there also exists an alternative synthesis route for CDP-diacylglycerol that takes place in the endoplasmic reticulum. This second route may supplement this pathway. All membrane-localized enzymes are coloured dark green in the image. First, dihydroxyacetone phosphate (or glycerone phosphate) from glycolysis is used by the cytosolic enzyme glycerol-3-phosphate dehydrogenase [NAD(+)] to synthesize sn-glycerol 3-phosphate. Second, the mitochondrial outer membrane enzyme glycerol-3-phosphate acyltransferase esterifies an acyl-group to the sn-1 position of sn-glycerol 3-phosphate to form 1-acyl-sn-glycerol 3-phosphate (lysophosphatidic acid or LPA). Third, the enzyme 1-acyl-sn-glycerol-3-phosphate acyltransferase converts LPA into phosphatidic acid (PA or 1,2-diacyl-sn-glycerol 3-phosphate) by esterifying an acyl-group to the sn-2 position of the glycerol backbone. PA is then transferred to the inner mitochondrial membrane to continue cardiolipin synthesis. Fourth, magnesium-dependent phosphatidate cytidylyltransferase catalyzes the conversion of PA into CDP-diacylglycerol. Fifth, CDP-diacylglycerol--glycerol-3-phosphate 3-phosphatidyltransferase synthesizes phosphatidylglycerophosphate (PGP). Sixth, phosphatidylglycerophosphatase and protein-tyrosine phosphatase dephosphorylates PGP to form phosphatidylglycerol (PG). Last, cardiolipin synthase catalyzes the synthesis of cardiolipin by transferring a phosphatidyl group from a second CDP-diacylglycerol to PG. It requires a divalent metal cation cofactor.

## Reactions among these elements
1. Dihydroxyacetone phosphate + NADH => Glycerol 3-phosphate + NAD; enzyme: Glycerol-3-phosphate dehydrogenase [NAD(+)], cytoplasmic (GPD1)
2. Isotridecanoyl-CoA + Glycerol 3-phosphate => Coenzyme A + LysoPA(i-13:0/0:0); enzyme: Glycerol-3-phosphate acyltransferase (GPAM)
3. LysoPA(i-13:0/0:0) + Isododecanoyl-CoA => PA(i-13:0/i-12:0) + Coenzyme A; enzyme: 1-Acyl-sn-glycerol-3-phosphate acyltransferase epsilon (AGPAT5)
4. Cytidine triphosphate + PA(i-13:0/i-12:0) => Pyrophosphate + CDP-DG(i-13:0/i-12:0); enzyme: Phosphatidate cytidylyltransferase 2 (CDS2)
5. CDP-DG(i-13:0/i-12:0) + Glycerol 3-phosphate => PGP(i-13:0/i-12:0) + Cytidine monophosphate; enzyme: CDP-diacylglycerol--glycerol-3-phosphate 3-phosphatidyltransferase, mitochondrial (PGS1)

## Proteins
Glycerol-3-phosphate dehydrogenase [NAD(+)], cytoplasmic (GPD1, P21695); 1-Acyl-sn-glycerol-3-phosphate acyltransferase epsilon (AGPAT5, Q9NUQ2); Phosphatidate cytidylyltransferase 2 (CDS2, O95674); CDP-diacylglycerol--glycerol-3-phosphate 3-phosphatidyltransferase, mitochondrial (PGS1, Q32NB8); Phosphatidylglycerophosphatase and protein-tyrosine phosphatase 1 (PTPMT1, Q8WUK0); Cardiolipin synthase (CRLS1, Q9UJA2); Glycerol-3-phosphate acyltransferase

## Genes in the diagram
GPAM

## Metabolites
CDP-DG(a-13:0/a-25:0); CDP-DG(i-13:0/i-12:0); Coenzyme A; Cytidine monophosphate; Cytidine triphosphate; Dihydroxyacetone phosphate; Glycerol 3-phosphate; Hydrogen Ion; Isododecanoyl-CoA; Isotridecanoyl-CoA; LysoPA(i-13:0/0:0); NAD; NADH; PA(i-13:0/i-12:0); PG(16:0/16:0); PGP(i-13:0/i-12:0); Phosphate; Pyrophosphate; Water

## References
PMID 16678169, PMID 21173190, PMID 22409430, PMID 18238778, PMID 24549054, PMID 7772607, PMID 14702039, PMID 17974005